# De Novo Triacylglycerol Biosynthesis TG(20:0/12:0/i-17:0) (SMP0105389, PW106430)

Organism: Rattus norvegicus
Category: Metabolic

## Description
A triglyceride (TG, triacylglycerol, TAG, or triacylglyceride) is an ester derived from glycerol and three fatty acids. Triglycerides are the main constituents of body fat in humans and other animals, as well as vegetable fat. They are also present in the blood to enable the bidirectional transference of adipose fat and blood glucose from the liver, and are a major component of human skin oils (Wikipedia). De novo biosynthesis of triglycerides is also known as the phosphatidic acid pathway, and it is mainly associated with the liver and adipose tissue. All membrane-localized enzymes are coloured dark green in the image. First, dihydroxyacetone phosphate (or glycerone phosphate) from glycolysis is used by the cytosolic enzyme glycerol-3-phosphate dehydrogenase [NAD(+)] to synthesize sn-glycerol 3-phosphate. Second, the mitochondrial outer membrane enzyme glycerol-3-phosphate acyltransferase esterifies an acyl-group to the sn-1 position of sn-glycerol 3-phosphate to form 1-acyl-sn-glycerol 3-phosphate (lysophosphatidic acid or LPA). The next three steps are localized to the endoplasmic reticulum membrane. The enzyme 1-acyl-sn-glycerol-3-phosphate acyltransferase converts LPA into phosphatidic acid (1,2-diacyl-sn-glycerol 3-phosphate) by esterifying an acyl-group to the sn-2 position of the glycerol backbone. Next, magnesium-dependent phosphatidate phosphatase catalyzes the conversion of phosphatidic acid into diacylglycerol. Last, the enzyme diacylglycerol O-acyltransferase synthesizes triacylglycerol from diacylglycerol and a fatty acyl-CoA.

## Reactions
1. NADH + Dihydroxyacetone phosphate + Hydrogen Ion => NAD + Glycerol 3-phosphate; enzyme: Glycerol-3-phosphate dehydrogenase [NAD(+)], cytoplasmic (Gpd1l)
2. Eicosanoyl-CoA + Glycerol 3-phosphate => Coenzyme A + LPA(20:0/0:0); enzyme: Glycerol-3-phosphate acyltransferase 2, mitochondrial (Gpat2)
3. Transport: LPA(20:0/0:0) [Mitochondrial Outer Membrane] => LPA(20:0/0:0) [Endoplasmic Reticulum Membrane]
4. LPA(20:0/0:0) + Lauroyl-CoA => Coenzyme A + PA(20:0/12:0); enzyme: 1-acylglycerol-3-phosphate O-acyltransferase 1
5. Water + PA(20:0/12:0) => DG(20:0/12:0/0:0) + Phosphate; enzyme: Lipin 2
6. DG(20:0/12:0/0:0) + Isoheptadecanoyl-CoA => Coenzyme A + TG(20:0/12:0/i-17:0); enzyme: Diacylglycerol O-acyltransferase (Dgat1)

## Linked pathways
Glycolysis via Dihydroxyacetone phosphate

## Proteins
Glycerol-3-phosphate dehydrogenase [NAD(+)] (Gpd1l, D3ZAP9); Glycerol-3-phosphate acyltransferase 2, mitochondrial (Gpat2, D3ZI76); 1-acylglycerol-3-phosphate O-acyltransferase 1; Lipin 2; Diacylglycerol O-acyltransferase 1 (Dgat1, Q9ERM3)

## Metabolites
Coenzyme A; DG(20:0/12:0/0:0); Dihydroxyacetone phosphate; Eicosanoyl-CoA; Glycerol 3-phosphate; Hydrogen Ion; Isoheptadecanoyl-CoA; LPA(20:0/0:0); Lauroyl-CoA; NAD; NADH; PA(20:0/12:0); Phosphate; TG(20:0/12:0/i-17:0); Water